Fatty Acid Metabolism in an organism or community that the file does not name
Subsystem of SRR9222313.asm1 (Gibbons-Lab/2021_microbiome_course_data), a genome-scale metabolic model of an organism or community that the file does not name. It holds 47 reactions and 3 genes.
The model file names no subsystems; reactions are grouped by the subsystem or pathway that their identifiers have in BiGG, VMH, KEGG or MetaCyc, so a group may be only a fragment of its pathway.

1. 3 hydroxyacyl CoA dehydratase  3 hydroxyheptanoyl CoA
   H2O + Hep 2 enoyl CoA ⇌ 3 Hydroxyheptanoyl CoA  (cytosol)

2. 3 hydroxyacyl CoA dehydrogenase   3 oxoheptaryl CoA
   3 Hydroxyheptanoyl CoA + NAD+ → 3 oxoheptanoyl CoA + H+ + NADH  (cytosol)

3. 3 hydroxyacyl CoA dehydratase  3 hydroxynonanoyl CoA
   H2O + Nona 2 enoyl CoA ⇌ 3 Hydroxynonanoyl CoA  (cytosol)

4. 3 hydroxyacyl CoA dehydrogenase  3 oxononaryl CoA
   3 Hydroxynonanoyl CoA + NAD+ → 3 Oxononanoyl CoA + H+ + NADH  (cytosol)

5. 3 hydroxyacyl CoA dehydratase  3 hydroxyphenylnonanoyl CoA
   H2O + Phenyl nona 2 enoyl CoA ⇌ 3 Hydroxyphenylnonanoyl CoA  (cytosol)

6. 3 hydroxyacyl CoA dehydrogenase  3 oxophenynonanoyl CoA
   3 Hydroxyphenylnonanoyl CoA + NAD+ → 3 Oxophenylnonanoyl CoA + H+ + NADH  (cytosol)

7. 3 hydroxyacyl CoA dehydratase  3 hydroxyphenylheptanoyl CoA
   H2O + Phenyl hepta 2 enoyl CoA ⇌ 3 Hydroxyphenylheptanoyl CoA  (cytosol)

8. 3 hydroxyacyl CoA dehydrogenase  3 oxophenyheptanoyl CoA
   3 Hydroxyphenylheptanoyl CoA + NAD+ → 3 Oxophenylheptanoyl CoA + H+ + NADH  (cytosol)

9. 3 hydroxyacyl CoA dehydratase  3 hydroxy  5Z  tetradecenyl CoA
   3-hydroxy-(5Z)-dodecenoyl-CoA ⇌ H2O + Trans cis tetradeca 2 5 dienoyl CoA  (cytosol)

10. 3 hydroxyacyl CoA dehydratase  3 hydroxy  5Z 8Z  tetradec dienyl CoA
   S 3 hydroxy 5Z 8Z tetradecedienyl CoA ⇌ H2O + Trans cis cis tetradec 2 5 8 trienoyl CoA  (cytosol)

11. 3 hydroxyacyl CoA dehydratase  3 hydroxy  6Z  dodedecenyl CoA
   S 3 hydroxy 6Z dodedecenyl CoA ⇌ Trans cis dodedec 2 6 dienoyl CoA + H2O  (cytosol)

12. Fatty acid  CoA ligase  tetradecenoate, EC 6.2.1.3
   ATP + CoA + Tetradecenoate (n-C14:1) → AMP + Diphosphate + Tetradecenoyl-CoA (n-C14:1CoA)  (cytosol)
   Genes: k141_25_44
   MetaNetX MNXR99148

13. Fatty acid  CoA ligase  hexanoate
   ATP + CoA + Hexanoate (n-C6:0) → AMP + Hexanoyl-CoA (n-C6:0CoA) + Diphosphate  (cytosol)
   Genes: k141_25_44

14. 3 hydroxyacyl CoA dehydrogenase  3 oxo  5Z  tetradecenyl CoA
   3-hydroxy-(5Z)-dodecenoyl-CoA + NAD+ → 3 oxo 5Z tetradecenyl CoA + H+ + NADH  (cytosol)

15. 3 hydroxyacyl CoA dehydrogenase  3 oxo  5Z 8Z  tetradec dienyl CoA
   S 3 hydroxy 5Z 8Z tetradecedienyl CoA + NAD+ → 3 oxo 5Z 8Z tetradec dienyl CoA + H+ + NADH  (cytosol)

16. 3 hydroxyacyl CoA dehydrogenase  3 oxo  6Z  dodedecenyl CoA
   S 3 hydroxy 6Z dodedecenyl CoA + NAD+ → 3 oxo 6Z dodedecenyl CoA + H+ + NADH  (cytosol)

17. Acetyl CoA C acyltransferase  3 oxophenyldecanoyl CoA
   3 Oxophenyldecanoyl CoA + CoA → Acetyl-CoA + Phenyl Octanoyl CoA Phe C80CoA  (cytosol)

18. Fatty acid synthase  n C80   lumped reaction, EC 2.3.1.85
   Acetyl-CoA + 8 H+ + 3 Malonyl CoA + 6 NADPH → 3 CO2 + 4 CoA + 2 H2O + 6 NADP+ + Octanoate (n-C8:0)  (cytosol)
   Genes: k141_5_15
   MetaNetX MNXR99416

19. Fatty acid synthase  n C100, EC 2.3.1.85
   3 H+ + Malonyl CoA + 2 NADPH + Octanoate (n-C8:0) → CO2 + CoA + Decanoate (n-C10:0) + H2O + 2 NADP+  (cytosol)
   Genes: k141_5_15
   MetaNetX MNXR99382

20. Fatty acid synthase  n C120, EC 2.3.1.85
   Decanoate (n-C10:0) + 3 H+ + Malonyl CoA + 2 NADPH → CO2 + CoA + Dodecanoate (n-C12:0) + H2O + 2 NADP+  (cytosol)
   Genes: k141_5_15
   MetaNetX MNXR99386

21. Fatty acid synthase  n C140, EC 2.3.1.85
   Dodecanoate (n-C12:0) + 3 H+ + Malonyl CoA + 2 NADPH → CO2 + CoA + H2O + 2 NADP+ + Tetradecanoate (n-C14:0)  (cytosol)
   Genes: k141_5_11 or k141_5_15
   MetaNetX MNXR99390

22. Fatty acid synthase  n C160, EC 2.3.1.85
   3 H+ + Malonyl CoA + 2 NADPH + Tetradecanoate (n-C14:0) → CO2 + CoA + H2O + Hexadecanoate (n-C16:0) + 2 NADP+  (cytosol)
   Genes: k141_5_15
   MetaNetX MNXR99396

23. Fatty acid synthase  n C180, EC 2.3.1.85
   3 H+ + Hexadecanoate (n-C16:0) + Malonyl CoA + 2 NADPH → CO2 + CoA + H2O + 2 NADP+ + Octadecanoate (n-C18:0)  (cytosol)
   Genes: k141_5_15
   MetaNetX MNXR99402

24. Fatty acid oxidation (octadecanoate)
   ATP + 9 CoA + 8 FAD + 8 H2O + 8 NAD+ + Octadecanoate (n-C18:0) → 9 Acetyl-CoA + AMP + 8 FADH2 + 8 H+ + 8 NADH + Diphosphate  (cytosol)
   MetaNetX MNXR99259

25. Fatty acid synthase  n C181
   4 H+ + Hexadecanoate (n-C16:0) + Malonyl CoA + 3 NADPH + O2 → CO2 + CoA + 3 H2O + 3 NADP+ + Octadecenoate (n-C18:1)  (cytosol)
   Genes: k141_5_15
   MetaNetX MNXR99406

26. Fatty acid synthase  n C161
   4 H+ + Malonyl CoA + 3 NADPH + O2 + Tetradecanoate (n-C14:0) → CO2 + CoA + 3 H2O + Hexadecenoate (n-C16:1) + 3 NADP+  (cytosol)
   Genes: k141_5_15
   MetaNetX MNXR99400

27. FAO11
   ATP + 8 CoA + 6 FAD + 7 H2O + Hexadecenoate (n-C16:1) + 7 NAD+ → 8 Acetyl-CoA + AMP + 6 FADH2 + 7 H+ + 7 NADH + Diphosphate  (cytosol)
   MetaNetX MNXR99247

28. Long-Chain-Fatty-Acid Coenzyme A Ligase
   ATP + CoA + Dodecanoate (n-C12:0) → AMP + Dodecanoyl-CoA (n-C12:0CoA) + Diphosphate  (cytosol)
   Genes: k141_25_44

29. Acyl CoA dehydrogenase  Phenyloctanoyl CoA
   FAD + Phenyl Octanoyl CoA Phe C80CoA + 2 H+ ⇌ FADH2 + Phenyl octa 2 enoyl CoA  (cytosol)

30. 3 hydroxyacyl CoA dehydratase  3 hydroxyphenyloctanoyl CoA
   H2O + Phenyl octa 2 enoyl CoA ⇌ 3 Hydroxyphenyloctanoyl CoA  (cytosol)

31. 3 hydroxyacyl CoA dehydrogenase  3 oxophenyoctanoyl CoA
   3 Hydroxyphenyloctanoyl CoA + NAD+ → 3 Oxophenyloctanoyl CoA + H+ + NADH  (cytosol)

32. Acetyl CoA C acyltransferase  3 oxophenylhexanoyl CoA
   3 Oxophenylhexanoyl CoA + CoA → Acetyl-CoA + 4 Phenyl butyryl CoA Phe C4CoA  (cytosol)

33. Acyl CoA dehydrogenase  Phenylbutyryl CoA
   FAD + 4 Phenyl butyryl CoA Phe C4CoA + 2 H+ ⇌ FADH2 + 4 Phenyl but 2 enoyl CoA  (cytosol)

34. 3 hydroxyacyl CoA dehydratase  3 hydroxyphenylbutyryl CoA
   H2O + 4 Phenyl but 2 enoyl CoA ⇌ 3 Hydroxyphenylbutanoyl CoA  (cytosol)

35. 3 hydroxyacyl CoA dehydrogenase  3 oxophenybutyryl CoA
   3 Hydroxyphenylbutanoyl CoA + NAD+ → 3 Oxophenylbutanoyl CoA + H+ + NADH  (cytosol)

36. Acetyl CoA C acyltransferase  3 oxophenylpentaoyl CoA
   3 Oxophenylpentanoyl CoA + CoA → Acetyl-CoA + 3 Phenyl propionyl CoA Phe C30 CoA  (cytosol)

37. Acyl CoA dehydrogenase  Phenylpropionyl CoA
   FAD + 3 Phenyl propionyl CoA Phe C30 CoA + 2 H+ ⇌ Cinnamoyl CoA + FADH2  (cytosol)

38. Cinnamoyl CoA Hydrolase
   Cinnamoyl CoA + H2O → Trans-Cinnamate + CoA + H+  (cytosol)

39. Acetyl CoA C acyltransferase  3 oxo 6 acetylthiohexanoyl CoA
   3 Oxo 6 acetylthiohexanoyl CoA + CoA → 4 Acetylthiobutanoyl CoA + Acetyl-CoA  (cytosol)

40. Acyl CoA dehydrogenase  4 acetylthiobutanoyl CoA
   4 Acetylthiobutanoyl CoA + FAD + 2 H+ ⇌ 4 acetylthiobut 2 enoyl CoA + FADH2  (cytosol)

41. 3 hydroxyacyl CoA dehydratase  3 hydroxy 4 acetylthiobutanoyl CoA
   4 acetylthiobut 2 enoyl CoA + H2O ⇌ 3 Hydroxy 4 acetylthiobutanyl CoA  (cytosol)

42. Acetyl CoA C acyltransferase  cis dodedec 5 enoyl CoA  C121d5
   3 oxo 7Z tetradecenyl CoA + CoA → Acetyl-CoA + Cis dodedec 5 enoyl CoA  (cytosol)

43. Acyl CoA dehydrogenase  cis dodedec 5 enoyl CoA  C121d5
   Cis dodedec 5 enoyl CoA + FAD + H+ ⇌ Trans cis dodedeca 2 5 dienoyl CoA + FADH2  (cytosol)

44. Acetyl CoA C acyltransferase  cis dec 3 enoyl CoA  C101d3
   3 oxo 5Z dodedecenyl CoA + CoA → Acetyl-CoA + 1-decanoyl-CoA  (cytosol)

45. Decenyl coa cis trans isomerization  cis dec 3 enoyl CoA
   1-decanoyl-CoA → Trans-Dec-2-enoyl-CoA + H+  (cytosol)

46. Fatty acid CoA thioesterase  pentanoate
   H2O + Pentanoyl-CoA → CoA + H+ + Pentanoate  (cytosol)

47. Fatty acid  CoA ligase  pentanoate
   ATP + CoA + Pentanoate → AMP + Diphosphate + Pentanoyl-CoA  (cytosol)
   Genes: k141_25_44

Genes: k141_25_44, k141_5_15, k141_5_11